Metabolic pathways - Raineyella fluvialis (part 3 of 7)
KEGG pathway rain01100
Organism: Raineyella fluvialis (Prokaryotes > Bacteria > Actinomycetota > Raineyella)
Genes are placed on KEGG's reference pathway by orthology. The organism may not use every step.

## Tetrahydrofolate biosynthesis, mediated by ribA and trpF, GTP => THF (module M00840, partly present)
Step 7: From the product of step 5: 6-Hydroxymethyl-7,8-dihydropterin diphosphate <=> Dihydropteroate. 6-Hydroxymethyl-7,8-dihydropterin diphosphate + 4-Aminobenzoate <=> Diphosphate + Dihydropteroate (R03067, EC 2.5.1.15). Catalysed by dihydropteroate synthase: folP.
Step 8: Dihydropteroate <=> Dihydrofolate. ATP + Dihydropteroate + L-Glutamate <=> ADP + Orthophosphate + Dihydrofolate (R02237, EC 6.3.2.12, 6.3.2.17). Catalysed by dihydrofolate synthase / folylpolyglutamate synthase: Rai3103_16725.
Step 9: Dihydrofolate <=> Tetrahydrofolate. Tetrahydrofolate + NAD+ <=> Dihydrofolate + NADH + H+ (R00936, EC 1.5.1.3). Catalysed by dihydrofolate reductase: Rai3103_00815. Alternatively: Tetrahydrofolate + NADP+ <=> Dihydrofolate + NADPH + H+ (R00939, EC 1.5.1.3). Catalysed by dihydrofolate reductase: Rai3103_00815.

## C5 isoprenoid biosynthesis, non-mevalonate pathway (module M00096, partly present)
Step 1: D-Glyceraldehyde 3-phosphate + Pyruvate <=> 1-Deoxy-D-xylulose 5-phosphate. Pyruvate + D-Glyceraldehyde 3-phosphate <=> 1-Deoxy-D-xylulose 5-phosphate + CO2 (R05636, EC 2.2.1.7). Catalysed by 1-deoxy-D-xylulose-5-phosphate synthase: dxs (Rai3103_15190).
Step 2: 1-Deoxy-D-xylulose 5-phosphate <=> 2-C-Methyl-D-erythritol 4-phosphate. 2-C-Methyl-D-erythritol 4-phosphate + NADP+ <=> 1-Deoxy-D-xylulose 5-phosphate + NADPH + H+ (R05688, EC 1.1.1.267). Catalysed by 1-deoxy-D-xylulose-5-phosphate reductoisomerase: Rai3103_16425.
Step 3: 2-C-Methyl-D-erythritol 4-phosphate <=> 4-(Cytidine 5'-diphospho)-2-C-methyl-D-erythritol. 2-C-Methyl-D-erythritol 4-phosphate + CTP <=> 4-(Cytidine 5'-diphospho)-2-C-methyl-D-erythritol + Diphosphate (R05633, EC 2.7.7.60). Catalysed by 2-C-methyl-D-erythritol 4-phosphate cytidylyltransferase: ispD (Rai3103_10215).
Step 4: 4-(Cytidine 5'-diphospho)-2-C-methyl-D-erythritol <=> 2-Phospho-4-(cytidine 5'-diphospho)-2-C-methyl-D-erythritol. Reaction R05634. No gene is listed for this step.
Step 5: 2-Phospho-4-(cytidine 5'-diphospho)-2-C-methyl-D-erythritol <=> 2-C-Methyl-D-erythritol 2,4-cyclodiphosphate. 2-Phospho-4-(cytidine 5'-diphospho)-2-C-methyl-D-erythritol <=> 2-C-Methyl-D-erythritol 2,4-cyclodiphosphate + CMP (R05637, EC 4.6.1.12). Catalysed by 2-C-methyl-D-erythritol 2,4-cyclodiphosphate synthase: Rai3103_10220.
Step 6: 2-C-Methyl-D-erythritol 2,4-cyclodiphosphate <=> 1-Hydroxy-2-methyl-2-butenyl 4-diphosphate. 2-C-Methyl-D-erythritol 2,4-cyclodiphosphate + 2 Reduced ferredoxin <=> 1-Hydroxy-2-methyl-2-butenyl 4-diphosphate + H2O + 2 Oxidized ferredoxin (R08689, EC 1.17.7.1). Catalysed by (E)-4-hydroxy-3-methylbut-2-enyl-diphosphate synthase: ispG (Rai3103_16415). Alternatively: 1-Hydroxy-2-methyl-2-butenyl 4-diphosphate + H2O + Oxidized flavodoxin <=> 2-C-Methyl-D-erythritol 2,4-cyclodiphosphate + Reduced flavodoxin (R10859, EC 1.17.7.3). Catalysed by (E)-4-hydroxy-3-methylbut-2-enyl-diphosphate synthase: ispG.
Step 7: 1-Hydroxy-2-methyl-2-butenyl 4-diphosphate <=> Isopentenyl diphosphate. 1-Hydroxy-2-methyl-2-butenyl 4-diphosphate + 2 Reduced ferredoxin + 2 H+ <=> Isopentenyl diphosphate + 2 Oxidized ferredoxin + H2O (R05884, EC 1.17.7.4). Catalysed by 4-hydroxy-3-methylbut-2-en-1-yl diphosphate reductase: Rai3103_10985.
Step 8: Isopentenyl diphosphate <=> Dimethylallyl diphosphate. Reaction R01123. No gene is listed for this step.

## Tryptophan biosynthesis, chorismate => tryptophan (module M00023, partly present)
Step 1: Chorismate <=> Anthranilate. Chorismate + Ammonia <=> Anthranilate + Pyruvate + H2O (R00985, EC 4.1.3.27). Catalysed by anthranilate synthase component I: Rai3103_13430. Alternatively: Chorismate + L-Glutamine <=> Anthranilate + Pyruvate + L-Glutamate (R00986, EC 4.1.3.27). Catalysed by anthranilate synthase component I: Rai3103_13430.
Step 2: Anthranilate <=> N-(5-Phospho-D-ribosyl)anthranilate. N-(5-Phospho-D-ribosyl)anthranilate + Diphosphate <=> Anthranilate + 5-Phospho-alpha-D-ribose 1-diphosphate (R01073, EC 2.4.2.18). Catalysed by anthranilate phosphoribosyltransferase: trpD (Rai3103_11585).
Step 3: N-(5-Phospho-D-ribosyl)anthranilate <=> 1-(2-Carboxyphenylamino)-1-deoxy-D-ribulose 5-phosphate (R03509, EC 5.3.1.24). Catalysed by phosphoribosylanthranilate isomerase: Rai3103_05125; phosphoribosyl isomerase A: priA.
Step 4: 1-(2-Carboxyphenylamino)-1-deoxy-D-ribulose 5-phosphate <=> Indoleglycerol phosphate. 1-(2-Carboxyphenylamino)-1-deoxy-D-ribulose 5-phosphate <=> Indoleglycerol phosphate + CO2 + H2O (R03508, EC 4.1.1.48). Catalysed by indole-3-glycerol phosphate synthase: trpC (Rai3103_13445).
Step 5: Indoleglycerol phosphate <=> L-Tryptophan. L-Serine + Indoleglycerol phosphate <=> L-Tryptophan + D-Glyceraldehyde 3-phosphate + H2O (R02722, EC 4.2.1.20). Catalysed by tryptophan synthase alpha chain: Rai3103_13455; tryptophan synthase beta chain: trpB (Rai3103_13450); tryptophan synthase beta chain: Rai3103_03610.

## Thiamine biosynthesis, prokaryotes, AIR (+ DXP/tyrosine) => TMP/TPP (module M00127, partly present)
Step 1: Sulfur-carrier protein <=> Adenylyl-[sulfur-carrier protein]. Reaction R07459. No gene is listed for this step.
Step 2: Adenylyl-[sulfur-carrier protein] <=> Thiocarboxy-[sulfur-carrier protein]. Reaction R07461. No gene is listed for this step.
Step 3: New starting compound: L-Tyrosine <=> Iminoglycine. L-Tyrosine + S-Adenosyl-L-methionine + Reduced acceptor <=> Iminoglycine + 4-Cresol + 5'-Deoxyadenosine + L-Methionine + Acceptor (R10246, EC 4.1.99.19). Catalysed by 2-iminoacetate synthase: thiH (Rai3103_14105).
Step 4: 1-Deoxy-D-xylulose 5-phosphate + Iminoglycine + Thiocarboxy-[sulfur-carrier protein] <=> 2-[(2R,5Z)-2-Carboxy-4-methylthiazol-5(2H)-ylidene]ethyl phosphate. 1-Deoxy-D-xylulose 5-phosphate + Iminoglycine + Thiocarboxy-[sulfur-carrier protein] <=> 2-[(2R,5Z)-2-Carboxy-4-methylthiazol-5(2H)-ylidene]ethyl phosphate + Sulfur-carrier protein + 2 H2O (R10247, EC 2.8.1.10). Catalysed by thiazole synthase: Rai3103_10960, Rai3103_14110.
Step 5: 2-[(2R,5Z)-2-Carboxy-4-methylthiazol-5(2H)-ylidene]ethyl phosphate <=> 2-(2-Carboxy-4-methylthiazol-5-yl)ethyl phosphate. Reaction R09977. No gene is listed for this step.
Step 6: New starting compound: Aminoimidazole ribotide <=> 4-Amino-2-methyl-5-(phosphooxymethyl)pyrimidine. Aminoimidazole ribotide + S-Adenosyl-L-methionine <=> 4-Amino-2-methyl-5-(phosphooxymethyl)pyrimidine + 5'-Deoxyadenosine + L-Methionine + Formate + CO (R03472, EC 4.1.99.17). Catalysed by phosphomethylpyrimidine synthase: thiC (Rai3103_15235).
Step 7: 4-Amino-2-methyl-5-(phosphooxymethyl)pyrimidine <=> 4-Amino-5-hydroxymethyl-2-methylpyrimidine diphosphate. ATP + 4-Amino-2-methyl-5-(phosphooxymethyl)pyrimidine <=> ADP + 4-Amino-5-hydroxymethyl-2-methylpyrimidine diphosphate (R04509, EC 2.7.4.7). Catalysed by hydroxymethylpyrimidine/phosphomethylpyrimidine kinase: thiD (Rai3103_15610).
Step 8: 4-Amino-5-hydroxymethyl-2-methylpyrimidine diphosphate + 2-(2-Carboxy-4-methylthiazol-5-yl)ethyl phosphate <=> Thiamin monophosphate. 4-Amino-5-hydroxymethyl-2-methylpyrimidine diphosphate + 2-(2-Carboxy-4-methylthiazol-5-yl)ethyl phosphate <=> Thiamin monophosphate + Diphosphate + CO2 (R10712, EC 2.5.1.3). Catalysed by thiamine-phosphate pyrophosphorylase: Rai3103_10945.
Step 9: Thiamin monophosphate <=> Thiamin diphosphate. ATP + Thiamin monophosphate <=> ADP + Thiamin diphosphate (R00617, EC 2.7.4.16). Catalysed by thiamine-monophosphate kinase: Rai3103_15615.

## De novo pyrimidine biosynthesis, glutamine (+ PRPP) => UMP (module M00051, partly present)
Step 1: L-Glutamine <=> Carbamoyl phosphate. 2 ATP + L-Glutamine + HCO3- + H2O <=> 2 ADP + Orthophosphate + L-Glutamate + Carbamoyl phosphate (R00575, EC 6.3.5.5). Catalysed by carbamoyl-phosphate synthase small subunit: carA (Rai3103_13705).
Step 2: Carbamoyl phosphate <=> N-Carbamoyl-L-aspartate. Carbamoyl phosphate + L-Aspartate <=> Orthophosphate + N-Carbamoyl-L-aspartate (R01397, EC 2.1.3.2). Catalysed by aspartate carbamoyltransferase catalytic subunit: pyrB (Rai3103_06460).
Step 3: N-Carbamoyl-L-aspartate <=> (S)-Dihydroorotate. (S)-Dihydroorotate + H2O <=> N-Carbamoyl-L-aspartate (R01993, EC 3.5.2.3). Catalysed by dihydroorotase: Rai3103_00240.
Step 4: (S)-Dihydroorotate <=> Orotate. (S)-Dihydroorotate + Fumarate <=> Orotate + Succinate (R01867, EC 1.3.98.1). Catalysed by dihydroorotate dehydrogenase (fumarate): Rai3103_06870.
Step 5: Orotate + 5-Phospho-alpha-D-ribose 1-diphosphate <=> Orotidine 5'-phosphate. Orotidine 5'-phosphate + Diphosphate <=> Orotate + 5-Phospho-alpha-D-ribose 1-diphosphate (R01870, EC 2.4.2.10). Catalysed by orotate phosphoribosyltransferase: Rai3103_09155.
Step 6: Orotidine 5'-phosphate <=> UMP. Orotidine 5'-phosphate <=> UMP + CO2 (R00965, EC 4.1.1.23). Catalysed by orotidine-5'-phosphate decarboxylase: pyrF (Rai3103_13720).

## Cobalamin biosynthesis, cobyrinate a,c-diamide => cobalamin (module M00122, partly present)
Step 1: Cob(II)yrinate a,c diamide <=> Adenosyl cobyrinate a,c diamide. 2 ATP + 2 Cob(II)yrinate a,c diamide + [Reduced NADPH---hemoprotein reductase] <=> 2 Triphosphate + 2 Adenosyl cobyrinate a,c diamide + [Oxidized NADPH---hemoprotein reductase] (R12184, EC 2.5.1.17). Catalysed by cob(I)alamin adenosyltransferase: Rai3103_13275; cob(I)alamin adenosyltransferase: cobO (Rai3103_07530).
Step 2: Adenosyl cobyrinate a,c diamide <=> Adenosyl cobyrinate hexaamide. Adenosyl cobyrinate a,c diamide + 4 L-Glutamine + 4 ATP + 4 H2O <=> Adenosyl cobyrinate hexaamide + 4 L-Glutamate + 4 Orthophosphate + 4 ADP (R05225, EC 6.3.5.10). Catalysed by adenosylcobyric acid synthase: Rai3103_07705.
Step 3: Adenosyl cobyrinate hexaamide <=> Adenosyl cobinamide. ATP + Adenosyl cobyrinate hexaamide + (R)-1-Aminopropan-2-ol <=> ADP + Orthophosphate + Adenosyl cobinamide (R07302, EC 6.3.1.10). Catalysed by adenosylcobinamide-phosphate synthase: Rai3103_03875.
Step 4: Adenosyl cobinamide <=> Adenosyl cobinamide phosphate. Reaction R05221 or R06558. No gene is listed for this step.
* Alternative to steps 3-4: Adenosyl cobyrinate hexaamide <=> Adenosyl cobinamide phosphate. Adenosyl cobyrinate hexaamide + D-1-Aminopropan-2-ol O-phosphate + ATP <=> Adenosyl cobinamide phosphate + ADP + Orthophosphate (R06529, EC 6.3.1.10). Catalysed by adenosylcobinamide-phosphate synthase: Rai3103_03875.
Step 5: Adenosyl cobinamide phosphate <=> Adenosine-GDP-cobinamide. Reaction R05222. No gene is listed for this step.
Step 6: New starting compound: Dimethylbenzimidazole <=> N1-(5-Phospho-alpha-D-ribosyl)-5,6-dimethylbenzimidazole. Nicotinate D-ribonucleotide + Dimethylbenzimidazole <=> Nicotinate + N1-(5-Phospho-alpha-D-ribosyl)-5,6-dimethylbenzimidazole + H+ (R04148, EC 2.4.2.21). Catalysed by nicotinate-nucleotide--dimethylbenzimidazole phosphoribosyltransferase: cobT (Rai3103_03865), bluB (Rai3103_09880).
Step 7: N1-(5-Phospho-alpha-D-ribosyl)-5,6-dimethylbenzimidazole <=> alpha-Ribazole. Reaction R04594. No gene is listed for this step.
Step 8: Adenosine-GDP-cobinamide + alpha-Ribazole <=> Cobamide coenzyme. Cobamide coenzyme + GMP <=> Adenosine-GDP-cobinamide + alpha-Ribazole (R05223, EC 2.7.8.26). Catalysed by adenosylcobinamide-GDP ribazoletransferase: Rai3103_03870.

## Shikimate pathway, phosphoenolpyruvate + erythrose-4P => chorismate (module M00022, partly present)
Step 1: Phosphoenolpyruvate + D-Erythrose 4-phosphate <=> 2-Dehydro-3-deoxy-D-arabino-heptonate 7-phosphate. Phosphoenolpyruvate + D-Erythrose 4-phosphate + H2O <=> 2-Dehydro-3-deoxy-D-arabino-heptonate 7-phosphate + Orthophosphate (R01826, EC 2.5.1.54). Catalysed by 3-deoxy-7-phosphoheptulonate synthase: Rai3103_11640.
Step 2: 2-Dehydro-3-deoxy-D-arabino-heptonate 7-phosphate <=> 3-Dehydroquinate. 2-Dehydro-3-deoxy-D-arabino-heptonate 7-phosphate <=> 3-Dehydroquinate + Orthophosphate (R03083, EC 4.2.3.4). Catalysed by shikimate kinase / 3-dehydroquinate synthase: Rai3103_13685.
Step 3: 3-Dehydroquinate <=> 3-Dehydroshikimate. 3-Dehydroquinate <=> 3-Dehydroshikimate + H2O (R03084, EC 4.2.1.10). Catalysed by 3-dehydroquinate dehydratase I: Rai3103_14005; 3-dehydroquinate dehydratase II: aroQ (Rai3103_03920).
Step 4: 3-Dehydroshikimate <=> Shikimate. Reaction R02413. No gene is listed for this step.
Step 5: Shikimate <=> Shikimate 3-phosphate. ATP + Shikimate <=> ADP + Shikimate 3-phosphate (R02412, EC 2.7.1.71). Catalysed by shikimate kinase / 3-dehydroquinate synthase: Rai3103_13685.
Step 6: Shikimate 3-phosphate <=> 5-O-(1-Carboxyvinyl)-3-phosphoshikimate. Phosphoenolpyruvate + Shikimate 3-phosphate <=> Orthophosphate + 5-O-(1-Carboxyvinyl)-3-phosphoshikimate (R03460, EC 2.5.1.19). Catalysed by 3-phosphoshikimate 1-carboxyvinyltransferase: aroA (Rai3103_13110).
Step 7: 5-O-(1-Carboxyvinyl)-3-phosphoshikimate <=> Chorismate. Reaction R01714. No gene is listed for this step.

## Methionine biosynthesis, aspartate => homoserine => methionine (module M00017, partly present)
Step 1: L-Aspartate <=> 4-Phospho-L-aspartate. Reaction R00480 (Rai3103_03315), as in step 1 of module M00016.
Step 2: 4-Phospho-L-aspartate <=> L-Aspartate 4-semialdehyde. Reaction R02291 (Rai3103_09970), as in step 2 of module M00016.
Step 3: L-Aspartate 4-semialdehyde <=> L-Homoserine. Reaction R01773 or R01775. No gene is listed for this step.
Step 4: L-Homoserine <=> O-Succinyl-L-homoserine. Succinyl-CoA + L-Homoserine <=> CoA + O-Succinyl-L-homoserine (R01777, EC 2.3.1.46). Catalysed by homoserine O-acetyltransferase/O-succinyltransferase: Rai3103_14375.
Step 5: O-Succinyl-L-homoserine <=> L-Cystathionine. O-Succinyl-L-homoserine + L-Cysteine <=> L-Cystathionine + Succinate (R03260, EC 2.5.1.48). Catalysed by cystathionine gamma-synthase: Rai3103_16145.
Step 6: From the product of step 3: L-Homoserine <=> O-Phospho-L-homoserine. ATP + L-Homoserine <=> ADP + O-Phospho-L-homoserine (R01771, EC 2.7.1.39). Catalysed by homoserine kinase: thrB (Rai3103_13185).
Step 7: O-Phospho-L-homoserine <=> L-Cystathionine. Reaction R13363. No gene is listed for this step.
Step 8: L-Cystathionine <=> L-Homocysteine. Reaction R01286. No gene is listed for this step.
Step 9: L-Homocysteine <=> L-Methionine. Reaction R00946 or R04405. No gene is listed for this step.

## Pyrimidine deoxyribonucleotide biosynthesis, UDP => dTTP (module M00938, partly present)
Step 1: UDP <=> dUDP. Reaction R02018. No gene is listed for this step.
Step 2: dUDP <=> dUTP. ATP + dUDP <=> ADP + dUTP (R02331, EC 2.7.4.6). Catalysed by nucleoside-diphosphate kinase: Rai3103_16715.
Step 3: dUTP <=> dUMP. dUTP + H2O <=> dUMP + Diphosphate (R02100, EC 3.6.1.23). Catalysed by dUTP diphosphatase: Rai3103_15310.
Step 4: dUMP <=> dTMP. dUMP + 5,10-Methylenetetrahydrofolate <=> Dihydrofolate + dTMP (R02101, EC 2.1.1.45). Catalysed by thymidylate synthase: Rai3103_00820.
Step 5: dTMP <=> dTDP. ATP + dTMP <=> ADP + dTDP (R02094, EC 2.7.4.9). Catalysed by dTMP kinase: tmk (Rai3103_09700).
Step 6: dTDP <=> dTTP. ATP + dTDP <=> ADP + dTTP (R02093, EC 2.7.4.6). Catalysed by nucleoside-diphosphate kinase: Rai3103_16715.

## Deoxyribonucleotide biosynthesis, ADP/GDP/CDP/UDP => dATP/dGTP/dCTP/dUTP (module M00053, partly present)
Step 1: ADP <=> dADP. Reaction R02017. No gene is listed for this step.
Step 2: dADP <=> dATP. ATP + dADP <=> ADP + dATP (R01137, EC 2.7.4.6). Catalysed by nucleoside-diphosphate kinase: Rai3103_16715.
Step 3: New starting compound: GDP <=> dGDP. Reaction R02019. No gene is listed for this step.
Step 4: dGDP <=> dGTP. ATP + dGDP <=> ADP + dGTP (R01857, EC 2.7.4.6). Catalysed by nucleoside-diphosphate kinase: Rai3103_16715.
Step 5: New starting compound: CDP <=> dCDP. Reaction R02024. No gene is listed for this step.
Step 6: dCDP <=> dCTP. ATP + dCDP <=> ADP + dCTP (R02326, EC 2.7.4.6). Catalysed by nucleoside-diphosphate kinase: Rai3103_16715.
Step 7: New starting compound: UDP <=> dUDP. Reaction R02018. No gene is listed for this step.
Step 8: dUDP <=> dUTP. Reaction R02331 (Rai3103_16715), as in step 2 of module M00938.

## Glucuronate degradation, glucuronate => pyruvate + glyceraldehyde-3P (module M00061, partly present)
Step 1: D-Glucuronate <=> D-Fructuronate (R01482, EC 5.3.1.12). Catalysed by glucuronate isomerase: uxaC (Rai3103_05155), uxaC (Rai3103_12920).
Step 2: D-Fructuronate <=> D-Mannonate. D-Mannonate + NAD+ <=> D-Fructuronate + NADH + H+ (R02454, EC 1.1.1.57). Catalysed by fructuronate reductase: Rai3103_12925.
Step 3: D-Mannonate <=> 2-Dehydro-3-deoxy-D-gluconate. Reaction R05606. No gene is listed for this step.
Step 4: 2-Dehydro-3-deoxy-D-gluconate <=> 2-Dehydro-3-deoxy-6-phospho-D-gluconate. ATP + 2-Dehydro-3-deoxy-D-gluconate <=> ADP + 2-Dehydro-3-deoxy-6-phospho-D-gluconate (R01541, EC 2.7.1.45). Catalysed by 2-dehydro-3-deoxygluconokinase: Rai3103_05170, Rai3103_09265.
Step 5: 2-Dehydro-3-deoxy-6-phospho-D-gluconate <=> Pyruvate + D-Glyceraldehyde 3-phosphate. 2-Dehydro-3-deoxy-6-phospho-D-gluconate <=> D-Glyceraldehyde 3-phosphate + Pyruvate (R05605, EC 4.1.2.14). Catalysed by 2-dehydro-3-deoxyphosphogluconate aldolase / (4S)-4-hydroxy-2-oxoglutarate aldolase: Rai3103_01995.

## ADP-LDmanHep biosynthesis, sedoheptulose-7P => ADP-LDmanHep (module M00064, partly present)
Step 1: Sedoheptulose 7-phosphate <=> D-glycero-beta-D-manno-Heptose 7-phosphate (R05645, EC 5.3.1.28). Catalysed by D-sedoheptulose 7-phosphate isomerase: Rai3103_14190.
Step 2: D-glycero-beta-D-manno-Heptose 7-phosphate <=> D-glycero-beta-D-manno-Heptose 1,7-bisphosphate. ATP + D-glycero-beta-D-manno-Heptose 7-phosphate <=> ADP + D-glycero-beta-D-manno-Heptose 1,7-bisphosphate (R05646, EC 2.7.1.167). Catalysed by D-beta-D-heptose 7-phosphate kinase / D-beta-D-heptose 1-phosphate adenosyltransferase: rfaE2 (Rai3103_14165).
Step 3: D-glycero-beta-D-manno-Heptose 1,7-bisphosphate <=> D-glycero-beta-D-manno-Heptose 1-phosphate. D-glycero-beta-D-manno-Heptose 1,7-bisphosphate + H2O <=> D-glycero-beta-D-manno-Heptose 1-phosphate + Orthophosphate (R05647, EC 3.1.3.82). Catalysed by D-glycero-D-manno-heptose 1,7-bisphosphate phosphatase: Rai3103_14210.
Step 4: D-glycero-beta-D-manno-Heptose 1-phosphate <=> ADP-D-glycero-beta-D-manno-heptose. ATP + D-glycero-beta-D-manno-Heptose 1-phosphate <=> Diphosphate + ADP-D-glycero-beta-D-manno-heptose (R05644, EC 2.7.7.70). Catalysed by D-beta-D-heptose 7-phosphate kinase / D-beta-D-heptose 1-phosphate adenosyltransferase: rfaE2.
Step 5: ADP-D-glycero-beta-D-manno-heptose <=> ADP-L-glycero-beta-D-manno-heptose. Reaction R05176. No gene is listed for this step.

## Glyoxylate cycle (module M00012, partly present)
Step 1: Acetyl-CoA + Oxaloacetate <=> Citrate. Citrate + CoA <=> Acetyl-CoA + H2O + Oxaloacetate (R00351, EC 2.3.3.1). Catalysed by citrate synthase: Rai3103_03815.
Step 2: Citrate <=> cis-Aconitate. Reaction R01325. No gene is listed for this step.
Step 3: cis-Aconitate <=> Isocitrate. Reaction R01900. No gene is listed for this step.
Step 4: Isocitrate <=> Glyoxylate. Isocitrate <=> Succinate + Glyoxylate (R00479, EC 4.1.3.1). Catalysed by isocitrate/methylisocitrate lyase: aceA (Rai3103_13995).
Step 5: Acetyl-CoA + Glyoxylate <=> (S)-Malate. (S)-Malate + CoA <=> Acetyl-CoA + H2O + Glyoxylate (R00472, EC 2.3.3.9). Catalysed by malate synthase: Rai3103_13990.
Step 6: (S)-Malate <=> Oxaloacetate. Reaction R00342 (Rai3103_01175), as in step 7 of module M00011.

## NAD biosynthesis, aspartate => quinolinate => NAD (module M00115, partly present)
Step 1: L-Aspartate <=> Iminoaspartate. L-Aspartate + Oxygen <=> Iminoaspartate + Hydrogen peroxide (R00481, EC 1.4.3.16). Catalysed by L-aspartate oxidase: nadB (Rai3103_11410).
Step 2: Iminoaspartate <=> Quinolinate. Quinolinate + 2 H2O + Orthophosphate <=> Iminoaspartate + Glycerone phosphate (R04292, EC 2.5.1.72). Catalysed by quinolinate synthase: nadA (Rai3103_11415).
Step 3: Quinolinate <=> Nicotinate D-ribonucleotide. Nicotinate D-ribonucleotide + Diphosphate + CO2 <=> Quinolinate + 5-Phospho-alpha-D-ribose 1-diphosphate (R03348, EC 2.4.2.19). Catalysed by nicotinate-nucleotide pyrophosphorylase (carboxylating): Rai3103_11405.
Step 4: Nicotinate D-ribonucleotide <=> Deamino-NAD+. Reaction R03005. No gene is listed for this step.
Step 5: Deamino-NAD+ <=> NAD+. ATP + Deamino-NAD+ + L-Glutamine + H2O <=> AMP + Diphosphate + NAD+ + L-Glutamate (R00257, EC 6.3.5.1). Catalysed by NAD+ synthase (glutamine-hydrolysing): Rai3103_15675.

## Denitrification, nitrate => nitrogen (module M00529, partly present)
Step 1: Nitrate <=> Nitrite. Nitrite + Acceptor + H2O <=> Nitrate + Reduced acceptor (R00798, EC 1.7.99.-). Catalysed by assimilatory nitrate reductase electron transfer subunit: Rai3103_04955; nitrate reductase / nitrite oxidoreductase, alpha subunit: Rai3103_02565; nitrate reductase / nitrite oxidoreductase, beta subunit: narH (Rai3103_02570); nitrate reductase gamma subunit: narI (Rai3103_02580).
Step 2: Nitrite <=> Nitric oxide. Nitric oxide + H2O + Ferricytochrome c <=> Nitrite + Ferrocytochrome c + H+ (R00783, EC 1.7.2.1). Catalysed by nitrite reductase (NO-forming): Rai3103_00460. Alternatively: Nitric oxide + H2O + Oxidized azurin <=> Nitrite + Reduced azurin + H+ (R00785, EC 1.7.2.1). Catalysed by nitrite reductase (NO-forming): Rai3103_00460.
Step 3: Nitric oxide <=> Nitrous oxide. 2 Nitric oxide + 2 Ferrocytochrome c + 2 H+ <=> Nitrous oxide + 2 Ferricytochrome c + H2O (R00294, EC 1.7.2.5). Catalysed by nitric oxide reductase subunit B: Rai3103_05430.
Step 4: Nitrous oxide <=> Nitrogen. Reaction R02804. No gene is listed for this step.

## Trehalose biosynthesis, D-glucose-1P => trehalose (module M00565, partly present)
Step 1: D-Glucose 1-phosphate <=> ADP-glucose. ATP + D-Glucose 1-phosphate <=> Diphosphate + ADP-glucose (R00948, EC 2.7.7.27). Catalysed by glucose-1-phosphate adenylyltransferase: glgC (Rai3103_11290).
Step 2: ADP-glucose <=> Amylose. Reaction R02421. No gene is listed for this step.
Step 3: Amylose <=> Starch (R02110, EC 2.4.1.18). Catalysed by 1,4-alpha-glucan branching enzyme: glgB (Rai3103_13340).
Step 4: Starch <=> Maltodextrin. Starch + n H2O <=> (n+1) Maltodextrin (R11261, EC 3.2.1.68). Catalysed by isoamylase: glgX (Rai3103_04250), glgX (Rai3103_10915).
Step 5: Maltodextrin <=> 1-alpha-D-[(1->4)-alpha-D-Glucosyl](n-1)-alpha-D-glucopyranoside (R01824, EC 5.4.99.15). Catalysed by (1->4)-alpha-D-glucan 1-alpha-D-glucosylmutase: treY (Rai3103_02600).
Step 6: 1-alpha-D-[(1->4)-alpha-D-Glucosyl](n-1)-alpha-D-glucopyranoside <=> alpha,alpha-Trehalose. Reaction R11256. No gene is listed for this step.

## Adenine ribonucleotide degradation, AMP => Urate (module M00958, partly present)
Step 1: AMP <=> IMP. Reaction R00181. No gene is listed for this step.
Step 2: IMP <=> Inosine. IMP + H2O <=> Inosine + Orthophosphate (R01126, EC 3.1.3.5). Catalysed by 5'/3'-nucleotidase: Rai3103_08115, Rai3103_16280.
Step 3: From the substrate of step 1: AMP <=> Adenosine. AMP + H2O <=> Adenosine + Orthophosphate (R00183, EC 3.1.3.5). Catalysed by 5'/3'-nucleotidase: Rai3103_08115, Rai3103_16280.
Step 4: Adenosine <=> Inosine. Adenosine + H2O <=> Inosine + Ammonia (R01560, EC 3.5.4.4). Catalysed by adenosine deaminase: Rai3103_01130; purine-nucleoside/S-methyl-5'-thioadenosine phosphorylase / adenosine deaminase: Rai3103_11795.
Step 5: Inosine <=> Hypoxanthine. Inosine + Orthophosphate <=> Hypoxanthine + alpha-D-Ribose 1-phosphate (R01863, EC 2.4.2.1). Catalysed by purine-nucleoside/S-methyl-5'-thioadenosine phosphorylase / adenosine deaminase: Rai3103_11795.
Step 6: Hypoxanthine <=> Xanthine. Reaction R01768 or R01769. No gene is listed for this step.
Step 7: Xanthine <=> Urate. Reaction R02103 or R02107. No gene is listed for this step.

## GABA (gamma-Aminobutyrate) shunt (module M00027, partly present)
Step 1: L-Glutamate <=> 4-Aminobutanoate. Reaction R00261. No gene is listed for this step.
Step 2: 4-Aminobutanoate <=> Succinate semialdehyde. 4-Aminobutanoate + 2-Oxoglutarate <=> Succinate semialdehyde + L-Glutamate (R01648, EC 2.6.1.19). Catalysed by 4-aminobutyrate aminotransferase / (S)-3-amino-2-methylpropionate transaminase / 5-aminovalerate transaminase: gabT (Rai3103_12095).
Step 3: Succinate semialdehyde <=> Succinate. Succinate semialdehyde + NAD+ + H2O <=> Succinate + NADH + H+ (R00713, EC 1.2.1.16). Catalysed by succinate-semialdehyde dehydrogenase / glutarate-semialdehyde dehydrogenase: Rai3103_04700, Rai3103_12100. Alternatively: Succinate semialdehyde + NADP+ + H2O <=> Succinate + NADPH + H+ (R00714, EC 1.2.1.16, 1.2.1.79). Catalysed by succinate-semialdehyde dehydrogenase / glutarate-semialdehyde dehydrogenase: Rai3103_04700, Rai3103_12100.

## C10-C20 isoprenoid biosynthesis, bacteria (module M00364, partly present)
Step 1: Dimethylallyl diphosphate + Isopentenyl diphosphate <=> Geranyl diphosphate. Dimethylallyl diphosphate + Isopentenyl diphosphate <=> Diphosphate + Geranyl diphosphate (R01658, EC 2.5.1.1). Catalysed by geranylgeranyl diphosphate synthase, type I: Rai3103_11660.
Step 2: Geranyl diphosphate + Isopentenyl diphosphate <=> trans,trans-Farnesyl diphosphate. Geranyl diphosphate + Isopentenyl diphosphate <=> Diphosphate + trans,trans-Farnesyl diphosphate (R02003, EC 2.5.1.10). Catalysed by geranylgeranyl diphosphate synthase, type I: Rai3103_11660.
Step 3: trans,trans-Farnesyl diphosphate + Isopentenyl diphosphate <=> Geranylgeranyl diphosphate. trans,trans-Farnesyl diphosphate + Isopentenyl diphosphate <=> Diphosphate + Geranylgeranyl diphosphate (R02061, EC 2.5.1.29). Catalysed by geranylgeranyl diphosphate synthase, type I: Rai3103_11660.

## Guanine ribonucleotide biosynthesis, IMP => GDP,GTP (module M00050, partly present)
Step 1: IMP <=> Xanthosine 5'-phosphate. Reaction R01130. No gene is listed for this step.
Step 2: Xanthosine 5'-phosphate <=> GMP. ATP + Xanthosine 5'-phosphate + Ammonia <=> AMP + Diphosphate + GMP (R01230, EC 6.3.5.2). Catalysed by GMP synthase (glutamine-hydrolysing): guaA (Rai3103_01270), Rai3103_14570, Rai3103_15060. Alternatively: ATP + Xanthosine 5'-phosphate + L-Glutamine + H2O <=> AMP + Diphosphate + GMP + L-Glutamate (R01231, EC 6.3.5.2). Catalysed by GMP synthase (glutamine-hydrolysing): guaA, Rai3103_14570, Rai3103_15060.
Step 3: GMP <=> GDP. Reaction R00332. No gene is listed for this step.
Step 4: GDP <=> GTP. ATP + GDP <=> ADP + GTP (R00330, EC 2.7.4.6). Catalysed by nucleoside-diphosphate kinase: Rai3103_16715.

## Pyrimidine ribonucleotide biosynthesis, UMP => UDP/UTP,CDP/CTP (module M00052, partly present)
Step 1: UMP <=> UDP. ATP + UMP <=> ADP + UDP (R00158, EC 2.7.4.22). Catalysed by uridylate kinase: Rai3103_16470.
Step 2: UDP <=> UTP. ATP + UDP <=> ADP + UTP (R00156, EC 2.7.4.6). Catalysed by nucleoside-diphosphate kinase: Rai3103_16715.
Step 3: UTP <=> CTP. Reaction R00571 or R00573. No gene is listed for this step.
Step 4: CTP <=> CDP. ATP + CDP <=> ADP + CTP (R00570, EC 2.7.4.6). Catalysed by nucleoside-diphosphate kinase: Rai3103_16715.

## C1-unit interconversion, prokaryotes (module M00140, partly present)
Step 1: Tetrahydrofolate <=> 5,10-Methylenetetrahydrofolate. 5,10-Methylenetetrahydrofolate + Glycine + H2O <=> Tetrahydrofolate + L-Serine (R00945, EC 2.1.2.1). Catalysed by glycine hydroxymethyltransferase: Rai3103_10225.
Step 2: 5,10-Methylenetetrahydrofolate <=> 5,10-Methenyltetrahydrofolate. 5,10-Methylenetetrahydrofolate + NADP+ <=> 5,10-Methenyltetrahydrofolate + NADPH (R01220, EC 1.5.1.5). Catalysed by methylenetetrahydrofolate dehydrogenase (NADP+) / methenyltetrahydrofolate cyclohydrolase: Rai3103_01185.
Step 3: 5,10-Methenyltetrahydrofolate <=> 10-Formyltetrahydrofolate. 5,10-Methenyltetrahydrofolate + H2O <=> 10-Formyltetrahydrofolate + H+ (R01655, EC 3.5.4.9). Catalysed by methylenetetrahydrofolate dehydrogenase (NADP+) / methenyltetrahydrofolate cyclohydrolase: Rai3103_01185.
Step 4: 10-Formyltetrahydrofolate <=> Tetrahydrofolate. Reaction R00943. No gene is listed for this step.

## Propanoyl-CoA metabolism, propanoyl-CoA => succinyl-CoA (module M00741, partly present)
Step 1: Propanoyl-CoA <=> (S)-Methylmalonyl-CoA. ATP + Propanoyl-CoA + HCO3- <=> ADP + Orthophosphate + (S)-Methylmalonyl-CoA (R01859, EC 6.4.1.3). Catalysed by acetyl-CoA/propionyl-CoA/long-chain acyl-CoA carboxylase, biotin carboxylase, biotin carboxyl carrier protein: Rai3103_01075; propionyl-CoA/long-chain acyl-CoA carboxylase carboxyl transferase subunit: Rai3103_01045.
Step 2: (S)-Methylmalonyl-CoA <=> (R)-Methylmalonyl-CoA. (R)-Methylmalonyl-CoA <=> (S)-Methylmalonyl-CoA (R02765, EC 5.1.99.1). Catalysed by methylmalonyl-CoA/ethylmalonyl-CoA epimerase: mce (Rai3103_13300).
Step 3: (R)-Methylmalonyl-CoA <=> Succinyl-CoA (R00833, EC 5.4.99.2). Catalysed by methylmalonyl-CoA mutase: mutA (Rai3103_07560), scpA (Rai3103_07565); methylmalonyl-CoA mutase, N-terminal domain: Rai3103_01145.

## Assimilatory sulfate reduction, sulfate => H2S (module M00176, partly present)
Step 1: Sulfate <=> Adenylyl sulfate. ATP + Sulfate <=> Diphosphate + Adenylyl sulfate (R00529, EC 2.7.7.4). Catalysed by sulfate adenylyltransferase subunit 1: Rai3103_14460; sulfate adenylyltransferase subunit 2: cysD (Rai3103_14455).
Step 2: Adenylyl sulfate <=> 3'-Phosphoadenylyl sulfate. Reaction R00509. No gene is listed for this step.
Step 3: 3'-Phosphoadenylyl sulfate <=> Sulfite. Thioredoxin + 3'-Phosphoadenylyl sulfate <=> Thioredoxin disulfide + Sulfite + Adenosine 3',5'-bisphosphate (R02021, EC 1.8.4.8). Catalysed by phosphoadenosine phosphosulfate reductase: Rai3103_14450.
Step 4: Sulfite <=> Hydrogen sulfide. Hydrogen sulfide + 6 Oxidized ferredoxin + 3 H2O <=> Sulfite + 6 Reduced ferredoxin + 6 H+ (R00859, EC 1.8.7.1). Catalysed by sulfite reductase (ferredoxin): Rai3103_14445.

## Isoleucine biosynthesis, pyruvate => 2-oxobutanoate (module M00535, partly present)
Step 1: Pyruvate <=> (R)-2-Methylmalate. Reaction R07399. No gene is listed for this step.
Step 2: (R)-2-Methylmalate <=> 2-Methylmaleate. (R)-2-Methylmalate <=> 2-Methylmaleate + H2O (R03896, EC 4.2.1.35). Catalysed by 3-isopropylmalate/(R)-2-methylmalate dehydratase large subunit: leuC; 3-isopropylmalate/(R)-2-methylmalate dehydratase small subunit: leuD.
Step 3: 2-Methylmaleate <=> D-erythro-3-Methylmalate. 2-Methylmaleate + H2O <=> D-erythro-3-Methylmalate (R03898, EC 4.2.1.35). Catalysed by 3-isopropylmalate/(R)-2-methylmalate dehydratase large subunit: leuC; 3-isopropylmalate/(R)-2-methylmalate dehydratase small subunit: leuD.
